AGORA2 Escherichia coli 99 1781: Citric acid cycle
Organism: Escherichia coli 99 1781
24 reactions and 36 genes.

1. aconitase (half-reaction A, Citrate hydro-lyase) (ACONTa), EC 4.2.1.3
   Citrate <=> cis-Aconitate + Water  (cytosol)
   Genes: BC65_RS22410 or (BC65_RS15155 and BC65_RS15155)

2. aconitase (half-reaction B, Isocitrate hydro-lyase) (ACONTb), EC 4.2.1.3
   cis-Aconitate + Water <=> Isocitrate  (cytosol)
   Genes: BC65_RS22410 or (BC65_RS15155 and BC65_RS15155)

3. isocitrate dehydrogenase NAD irreversible (ICDHxi)
   Isocitrate + Nicotinamide adenine dinucleotide => 2-Oxoglutarate + Carbon dioxide + Nicotinamide adenine dinucleotide - reduced  (cytosol)

4. 2-oxoglutarate dehydrogenase (r0163c), EC 1.2.4.2
   2-Oxoglutarate + proton + Thiamine diphosphate => 3-Carboxy-1-hydroxypropyl-ThPP + Carbon dioxide  (cytosol)
   Genes: 1005439.3.296_13.peg or 1005439.3.958_11.peg or 1005439.3.959_12.peg

5. 3-Carboxy-1-hydroxypropyl-ThPP:lipoamide (3CARLPDH), EC 1.2.4.2
   3-Carboxy-1-hydroxypropyl-ThPP + lipoamide <=> S-Succinyldihydrolipoamide + Thiamine diphosphate  (cytosol)
   Genes: 1005439.3.296_13.peg or 1005439.3.958_11.peg or 1005439.3.959_12.peg

6. Isocitrate Dehydrogenase (NADP) (ICDHy), EC 1.1.1.42
   Isocitrate + Nicotinamide adenine dinucleotide phosphate => 2-Oxoglutarate + Carbon dioxide + Nicotinamide adenine dinucleotide phosphate - reduced  (cytosol)
   Genes: 1005439.3.1609_7.peg

7. Isocitrate lyase (ICL), EC 4.1.3.1
   Isocitrate => glyoxylate + Succinate  (cytosol)
   Genes: 1005439.3.4955_41.peg

8. succinate dehydrogenase (SUCD1i)
   Flavin adenine dinucleotide oxidized + Succinate => Flavin adenine dinucleotide reduced + Fumarate  (cytosol)

9. fumarate reductase (FRD2), EC 1.3.99.1
   Fumarate + Menaquinol 8 => Menaquinone 8 + Succinate  (cytosol)
   Genes: 1005439.3.5116_26.peg or 1005439.3.5117_24.peg

10. succinate dehydrogenase (irreversible) (menaquinone8) (SUCDimq)
   Menaquinone 8 + Succinate => Fumarate + Menaquinol 8  (cytosol)
   Genes: 1005439.3.953_29.peg or 1005439.3.954_33.peg

11. fumarate reductase (FRD3), EC 1.3.99.1
   2-Demethylmenaquinol 8 + Fumarate => 2-Demethylmenaquinone 8 + Succinate  (cytosol)
   Genes: 1005439.3.5116_26.peg or 1005439.3.5117_24.peg

12. succinate dehydrogenase (irreversible) (SUCDi), EC 1.3.5.2
   Ubiquinone-8 + Succinate => Fumarate + Ubiquinol-8  (cytosol)
   Genes: 1005439.3.953_29.peg or 1005439.3.954_33.peg

13. fumarate reductase (FRD7), EC 1.3.99.1
   Fumarate + Ubiquinol-8 => Ubiquinone-8 + Succinate  (cytosol)

14. succinyl-CoA synthetase (ADP-forming) (SUCOAS), EC 6.2.1.5
   ATP + Coenzyme A + Succinate <=> ADP + hydrogenphosphate + Succinyl-CoA  (cytosol)
   Genes: 1005439.3.960_21.peg or 1005439.3.961_20.peg

15. succinyl-CoA:enzyme N6-(dihydrolipoyl)lysine S-succinyltransferase, irreversible (r0556ci)
   dihydrolipoamide + Succinyl-CoA => S-Succinyldihydrolipoamide + Coenzyme A  (cytosol)
   Genes: 1005439.3.296_13.peg or 1005439.3.958_11.peg or 1005439.3.959_12.peg

16. Fumarase (FUM), EC 4.2.1.2
   Fumarate + Water <=> L-malate  (cytosol)
   Genes: 1005439.3.2244_36.peg or 1005439.3.2245_34.peg or 1005439.3.5084_35.peg or 1005439.3.5102_36.peg or 1005439.3.965_37.peg

17. (S)-Malate:FAD oxidoreductase, irreversible (MALFADOi)
   Flavin adenine dinucleotide oxidized + L-malate => Flavin adenine dinucleotide reduced + Oxaloacetate  (cytosol)
   Genes: BC65_RS10190 or WP_000758066.1

18. Malate Dehydrogenase (MDH), EC 1.1.1.299, 1.1.1.37
   L-malate + Nicotinamide adenine dinucleotide <=> proton + Nicotinamide adenine dinucleotide - reduced + Oxaloacetate  (cytosol)
   Genes: 1005439.3.4180_38.peg

19. ITP oxaloacetate carboxy lyase adding ITP phosphoenolpyruvate forming, irreversible (OAACLi)
   ITP(3-) + Oxaloacetate => Carbon dioxide + IDP(3-) + Phosphoenolpyruvate  (cytosol)
   Genes: BC65_RS03310

20. Oxaloacetate synthase, reversible (OAASr), EC 2.3.3.1, 2.3.3.3, 4.1.3.7
   Citrate + Coenzyme A + proton <=> Acetyl-CoA + Water + Oxaloacetate  (cytosol)
   Genes: 1005439.3.950.peg

21. phosphoenolpyruvate carboxykinase (PPCK), EC 4.1.1.49
   ATP + Oxaloacetate => ADP + Carbon dioxide + Phosphoenolpyruvate  (cytosol)
   Genes: BC65_RS04290

22. malic enzyme (NAD) (ME1), EC 1.1.1.38
   L-malate + Nicotinamide adenine dinucleotide => Carbon dioxide + Nicotinamide adenine dinucleotide - reduced + Pyruvate  (cytosol)
   Genes: WP_000433455.1 or BC65_RS14295

23. Citrate Lyase (CITL), EC 4.1.3.6
   Citrate => Acetate + Oxaloacetate  (cytosol)
   Genes: BC65_RS19940 or BC65_RS19945 or BC65_RS19935

24. succinate dehyrdogenase (SUCD4), EC 1.3.99.1
   Flavin adenine dinucleotide reduced + Ubiquinone-8 <=> Flavin adenine dinucleotide oxidized + Ubiquinol-8  (cytosol)
   Genes: ((WP_000775540.1 or BC65_RS19475 or BC65_RS00555) and (BC65_RS19470 or BC65_RS00560)) or BC65_RS0124285 or BC65_RS19480